Arginine and proline metabolism in Escherichia coli MP020980 2
Subsystem of AGORA2 Escherichia coli MP020980 2, a genome-scale metabolic model of Escherichia coli MP020980 2, version 2.01. It holds 45 reactions and 68 genes.

1. 1-Pyrroline-4-hydroxy-2-carboxylate aminohydrolase (decyclizing), EC 3.5.4.22
   1-Pyrroline-4-hydroxy-2-carboxylate + H2O + H+ ⇌ 2,5-Dioxopentanoate + Ammonium  (cytosol)
   Genes: ECMP0209802_RS20935

2. trans-4-Hydroxy-L-proline 2-epimerase, EC 5.1.1.8
   trans-4-hydroxy-L-proline ⇌ cis-4-Hydroxy-D-proline  (cytosol)
   Genes: WP_001402507.1

3. 5-deoxyadenosine nuclosidase
   5-Deoxyadenosine + H2O → 5-deoxyribose + Adenine  (cytosol)

4. Trans-aconitate methyltransferase, EC 2.1.1.144
   trans-Aconitate + S-Adenosyl-L-methionine → E-3-carboxy-2-pentenedioate 6-methyl ester + S-Adenosyl-L-homocysteine  (cytosol)
   Genes: WP_001286565.1 or ECMP0209802_RS15035

5. S-Adenosyl-L-methionine:[myelin-basic-protein]-arginine N-omega methyltransferase
   S-Adenosyl-L-methionine + [Myeline basic protein] L-arginine ⇌ S-Adenosyl-L-homocysteine + H+ + [Myeline basic protein] N(omega)-methyl-L-arginine  (cytosol)
   Genes: WP_000096011.1

6. acetylornithine transaminase, EC 2.6.1.11
   N(2)-acetyl-L-ornithine + 2-Oxoglutarate ⇌ 2-acetamido-5-oxopentanoate + L-glutamate  (cytosol)
   Genes: 1116139.3.4854_7.peg

7. glutamate 5-kinase, EC 2.7.2.11
   ATP + L-glutamate → ADP + L-Glutamate 5-phosphate  (cytosol)
   Genes: 1116139.3.702.peg

8. Glutamate-5-semialdehyde dehydrogenase, reversible, EC 1.2.1.41
   L-Glutamate 5-phosphate + H+ + NADPH ⇌ L-Glutamate 5-semialdehyde + NADP+ + phosphate  (cytosol)
   Genes: 1116139.3.703.peg

9. ornithine transacetylase, EC 2.3.1.35
   N(2)-acetyl-L-ornithine + L-glutamate ⇌ N-acetyl-L-glutamate(2-) + Ornithine  (cytosol)
   Genes: 1116139.3.4853_17.peg

10. acetylglutamate kinase, EC 2.7.2.8
   N-acetyl-L-glutamate(2-) + ATP → N-acetyl-L-gamma-glutamyl phosphate(3-) + ADP  (cytosol)
   Genes: (WP_001295507.1 or ECMP0209802_RS02580) or (WP_001295507.1 or ECMP0209802_RS02580)

11. L-Arginine:glycine amidinotransferase
   4-Aminobutanoate + L-arginine ⇌ 4-Guanidinobutanoate + Ornithine  (cytosol)
   Genes: WP_000130189.1 or ECMP0209802_RS19080 or ECMP0209802_RS21595 or WP_001402393.1 or ECMP0209802_RS02640 or ECMP0209802_RS10185 or ECMP0209802_RS23250

12. 4-Guanidinobutanoate amidinohydrolase
   4-Guanidinobutanoate + H2O ⇌ 4-Aminobutanoate + Urea  (cytosol)
   Genes: WP_001299008.1 or ECMP0209802_RS21280

13. Adenosylmethionine Decarboxylase, EC 4.1.1.50
   S-Adenosyl-L-methionine + H+ → S-Adenosylmethioninamine + CO2  (cytosol)
   Genes: ECMP0209802_RS22745

14. allophanate hydrolase, EC 3.5.1.54
   Allophanate + H2O + 3 H+ → 2 CO2 + 2 Ammonium  (cytosol)
   Genes: ECMP0209802_RS19670 and ECMP0209802_RS19675

15. amidase, EC 3.5.1.4
   4-Guanidinobutanamide + H2O → 4-Guanidinobutanoate + Ammonium  (cytosol)
   Genes: ECMP0209802_RS22095

16. amidase, EC 3.5.1.4
   H2O + 2-Phenylacetamide → Ammonium + phenylacetate  (cytosol)
   Genes: ECMP0209802_RS22095

17. amidase, EC 3.5.1.4
   Acetamide + H2O → Acetate + Ammonium  (cytosol)
   Genes: ECMP0209802_RS22095

18. amidase, EC 3.5.1.4
   Acrylamide + H2O → acrylate + Ammonium  (cytosol)
   Genes: ECMP0209802_RS22095

19. arginine decarboxylase, EC 4.1.1.19
   L-arginine + H+ → agmatinium(2+) + CO2  (cytosol)
   Genes: ECMP0209802_RS24640 or ECMP0209802_RS07830 or (WP_000978647.1 or WP_001295380.1)

20. agmatinase, EC 3.5.3.11
   agmatinium(2+) + H2O → Putrescine + Urea  (cytosol)
   Genes: WP_000105566.1 or ECMP0209802_RS07840

21. Spermidine:putrescine 4-aminobutyltransferase
   Putrescine + Spermidine ⇌ trimethylenediaminium + Homospermidine  (cytosol)
   Genes: ECMP0209802_RS02685 or WP_001297633.1

22. Putrescine:putrescine 4-aminobutyltransferase (ammonia-forming)
   2 Putrescine ⇌ Homospermidine + Ammonium  (cytosol)
   Genes: WP_001297633.1 or ECMP0209802_RS02685

23. Putrescine Transaminase, EC 2.6.1.29
   2-Oxoglutarate + Putrescine → 4-Aminobutanal + L-glutamate  (cytosol)
   Genes: ECMP0209802_RS07110 or WP_001297164.1

24. Arginine racemase
   L-arginine ⇌ D-arginine  (cytosol)
   Genes: ECMP0209802_RS03250 or ECMP0209802_RS10745

25. Arginine succinyltransferase, EC 2.3.1.109
   L-arginine + Succinyl-CoA → CoA + H+ + N2-Succinyl-L-arginine  (cytosol)
   Genes: ECMP0209802_RS13855 or WP_000989416.1

26. Succinylarginine dihydrolase, EC 2.6.1.69
   2 H2O + 2 H+ + N2-Succinyl-L-arginine → CO2 + 2 Ammonium + N2-Succinyl-L-ornithine  (cytosol)
   Genes: ECMP0209802_RS13865 or WP_000995007.1

27. Succinylornithine transaminase, EC 2.6.1.81
   2-Oxoglutarate + N2-Succinyl-L-ornithine → L-glutamate + N2-Succinyl-L-glutamate 5-semialdehyde  (cytosol)
   Genes: ECMP0209802_RS13850

28. Succinylglutamic semialdehyde dehydrogenase, EC 1.2.1.71
   H2O + NAD+ + N2-Succinyl-L-glutamate 5-semialdehyde → 2 H+ + NADH + N2-Succinyl-L-glutamate  (cytosol)
   Genes: ECMP0209802_RS13860

29. Succinylglutamate desuccinylase, EC 3.5.1.96
   H2O + N2-Succinyl-L-glutamate → L-glutamate + Succinate  (cytosol)
   Genes: (ECMP0209802_RS13870 or WP_000368492.1) or (ECMP0209802_RS13870 or WP_000368492.1)

30. Carbamate kinase
   ATP + CO2 + Ammonium → ADP + Carbamoyl phosphate + 2 H+  (cytosol)
   Genes: ECMP0209802_RS20435 or WP_000855355.1 or ECMP0209802_RS21370 or WP_000661649.1

31. N-acetylornithine carbamoyltransferase, EC 2.1.3.9
   N(2)-acetyl-L-ornithine + Carbamoyl phosphate → N-Acetyl-L-citrulline + phosphate  (cytosol)
   Genes: ECMP0209802_RS10180 or ECMP0209802_RS07850 or WP_000087296.1 or WP_000098614.1

32. Creatinine iminohydrolase
   creatinine + H2O + H+ ⇌ N-Methylhydantoin + Ammonium  (cytosol)
   Genes: ECMP0209802_RS16320 or WP_001176295.1

33. L-Erythro-4-Hydroxyglutamate:2-Oxoglutarate Aminotransferase, EC 2.6.1.1
   2-Oxoglutarate + erythro-4-hydroxy-L-glutamate(1-) → 4-hydroxy-2-oxoglutarate(2-) + L-glutamate  (cytosol)
   Genes: ECMP0209802_RS18480 or WP_000462687.1

34. 2-dehydro-3-deoxy-phosphogluconate aldolase, EC 4.1.2.14
   4-hydroxy-2-oxoglutarate(2-) ⇌ glyoxylate + Pyruvate  (cytosol)
   Genes: (ECMP0209802_RS13390 and ECMP0209802_RS13390) or ECMP0209802_RS13390

35. gamma-glutamyl-gamma aminobutyric acid dehydrogenase, EC 1.2.1.-
   gamma-glutamyl-gamma-butyraldehyde + H2O + NADP+ ⇌ gamma-glutamyl-gamma aminobutyric acid + 2 H+ + NADPH  (cytosol)
   Genes: ECMP0209802_RS16200 or (WP_001289176.1 or ECMP0209802_RS05280 or WP_001402597.1)

36. Gamma-glutamyl-gamma aminobutyric acid dehydrogenase, NAD, EC 1.2.1.-
   gamma-glutamyl-gamma-butyraldehyde + H2O + NAD+ ⇌ gamma-glutamyl-gamma aminobutyric acid + 2 H+ + NADH  (cytosol)
   Genes: ECMP0209802_RS16200 or (ECMP0209802_RS05280 or WP_001289176.1 or WP_001402597.1)

37. methylthioadenosine nucleosidase, EC 3.2.2.16
   5-Methylthioadenosine + H2O → 5-Methylthio-D-ribose + Adenine  (cytosol)
   Genes: ECMP0209802_RS22555 and ECMP0209802_RS22555

38. L-ProlineNADP+ 5-oxidoreductase, EC 1.5.1.2
   NADP+ + L-proline ⇌ 1-Pyrroline-5-carboxylate + 2 H+ + NADPH  (cytosol)
   Genes: WP_001295331.1 or ECMP0209802_RS21060

39. L-ProlineNAD+ 5-Oxidoreductase, EC 1.5.1.2, 1.5.99.8
   NAD+ + L-proline → 1-Pyrroline-5-carboxylate + 2 H+ + NADH  (cytosol)
   Genes: ECMP0209802_RS21060 or WP_001295331.1

40. Proline Dehydrogenase, EC 1.5.-.-, 1.5.99.8
   FAD + L-proline → 1-Pyrroline-5-carboxylate + FADH2 + H+  (cytosol)
   Genes: ECMP0209802_RS17705

41. Proline dehydrogenase (trans-4-Hydroxy-L-proline), EC 1.5.99.8
   trans-4-hydroxy-L-proline + FAD ⇌ L-1-Pyrroline-3-hydroxy-5-carboxylate + FADH2 + H+  (cytosol)
   Genes: ECMP0209802_RS17705

42. Glutathionylspermidine amidase, EC 3.5.1.78
   Glutathionylspermidine + H2O → Reduced glutathione + Spermidine  (cytosol)
   Genes: ECMP0209802_RS07490

43. Glutathionylspermidine synthetase, EC 6.3.1.8
   ATP + Reduced glutathione + Spermidine → ADP + Glutathionylspermidine + H+ + phosphate  (cytosol)
   Genes: ECMP0209802_RS07490

44. Spermidine acetyltransferase, EC 2.3.1.57
   Acetyl-CoA + Spermidine → N(1)-acetylspermidinium(2+) + CoA + H+  (cytosol)
   Genes: ECMP0209802_RS14655 or WP_001138581.1

45. Spermidine acetyltransferase (N8), EC 2.3.1.57, 2.6.1.29
   Acetyl-CoA + Spermidine → CoA + H+ + N(8)-acetylspermidinium(2+)  (cytosol)
   Genes: WP_001138581.1 or ECMP0209802_RS14655

Genes: ECMP0209802_RS20935, WP_001299008.1, ECMP0209802_RS21280, WP_001402507.1, WP_001295507.1, ECMP0209802_RS02580, ECMP0209802_RS10180, ECMP0209802_RS07850, WP_000087296.1, WP_000098614.1, WP_001286565.1, ECMP0209802_RS15035, 1116139.3.4854_7.peg, ECMP0209802_RS22745, WP_000105566.1, ECMP0209802_RS07840, ECMP0209802_RS19670, ECMP0209802_RS19675, ECMP0209802_RS22095, WP_000130189.1, ECMP0209802_RS19080, ECMP0209802_RS21595, WP_001402393.1, ECMP0209802_RS02640, ECMP0209802_RS10185, ECMP0209802_RS23250, ECMP0209802_RS24640, ECMP0209802_RS07830, WP_000978647.1, WP_001295380.1, ECMP0209802_RS03250, ECMP0209802_RS10745, ECMP0209802_RS13855, WP_000989416.1, ECMP0209802_RS20435, WP_000855355.1, ECMP0209802_RS21370, WP_000661649.1, ECMP0209802_RS16320, WP_001176295.1, ECMP0209802_RS13390, ECMP0209802_RS18480, WP_000462687.1, 1116139.3.703.peg, ECMP0209802_RS16200, WP_001289176.1, ECMP0209802_RS05280, WP_001402597.1, 1116139.3.702.peg, ECMP0209802_RS07490, WP_000096011.1, ECMP0209802_RS22555, 1116139.3.4853_17.peg, WP_001295331.1, ECMP0209802_RS21060, ECMP0209802_RS17705, ECMP0209802_RS02685, WP_001297633.1, ECMP0209802_RS07110, WP_001297164.1, ECMP0209802_RS13865, WP_000995007.1, ECMP0209802_RS13870, WP_000368492.1, ECMP0209802_RS13860, ECMP0209802_RS13850, ECMP0209802_RS14655, WP_001138581.1